Lactobacillus plantarum strain LZ227 (Tjmoutinho/Lactobacillus): Lysine degradation
Organism: Lactiplantibacillus plantarum
3 reactions and 2 genes.
The model file names no subsystems; reactions are grouped by the subsystem or pathway that their identifiers have in BiGG, VMH, KEGG or MetaCyc, so a group may be only a fragment of its pathway.

1. L-3-Aminobutyryl-CoA ammonia-lyase (rxn02170_c), EC 4.3.1.14
   L-3-Aminobutyryl-CoA <=> NH3 + H+ + Crotonyl-CoA  (cytosol)
   Genes: 1590_._266_._peg_._33

2. 6-Amino-2-oxohexanoate cyclation (rxn02916_c)
   2-Oxo-6-aminocaproate => H2O + H+ + delta1-Piperideine-2-carboxylate  (cytosol)

3. N2-(D-1-carboxylethyl)-L-lysine:NADP+ oxidoreductase (L-lysine-forming) (rxn00314_c), EC 1.5.1.16
   H2O + NADP + Lysopine <=> NADPH + Pyruvate + L-Lysine + H+  (cytosol)
   Genes: 1590_._266_._peg_._1962